SRR9220244.asm1 (Gibbons-Lab/2021_microbiome_course_data): 4 hydroxyphenylacetate catabolism
Organism: an organism or community that the file does not name
9 reactions and 6 genes.
The model file names no subsystems; reactions are grouped by the subsystem or pathway that their identifiers have in BiGG, VMH, KEGG or MetaCyc, so a group may be only a fragment of its pathway.

- 4 Hydroxyphenylacetic acid C8H8O3 + H+ + NADH + O2 -> 3-4-Dihydroxyphenylacetate + H2O + NAD+ in the cytosol. 4 hydroxyphenylacetate 3 monooxygenase nadh (EC 1.14.14.9), encoded by k141_233_128.
- 3-4-Dihydroxyphenylacetate + O2 -> 2-Hydroxy-5-carboxymethylmuconate-Semialdehyde + H+ in the cytosol. 3 4 dihydroxyphenylacetate 2 3 dioxygenase (EC 1.13.11.15), no gene assigned.
- 2-Hydroxy-5-carboxymethylmuconate-Semialdehyde + H2O + NAD+ -> 5-Carboxymethyl-2-hydroxymuconate + 2 H+ + NADH in the cytosol. 4 carboxy 2 hydroxymuconate 6 semialdehyde dehydrogenase (EC 1.1.1.312, 1.2.1.60), encoded by k141_64_4 or k141_90_54.
- 5-Carboxymethyl-2-hydroxymuconate -> 5-Carboxy-2-oxohept-3-enedioate in the cytosol. 5 carboxymethyl 2 hydroxymuconate delta isomerase (EC 5.3.3.10), no gene assigned.
- 5-Carboxy-2-oxohept-3-enedioate + H+ -> 2-Hydroxyhepta-2-4-dienedioate + CO2 in the cytosol. 5 carboxy 2 oxohept 3 enedioate decarboxylation, encoded by k141_21_11.
- 2-Hydroxyhepta-2-4-dienedioate + H2O -> 4-Hydroxy-2-ketopimelate in the cytosol. 2hh24dd hydratase, encoded by k141_237_9.
- 4-Hydroxy-2-ketopimelate -> Pyruvate + Succinic semialdehyde in the cytosol. 4h2kpi Lyase (EC 4.1.2.52), encoded by k141_130_60.
- 4-Hydroxyphenylacetate + H+ + NADH + O2 -> 3-4-Dihydroxyphenylacetate + H2O + NAD+ in the cytosol. 4 hydroxyphenylacetate 3 monooxygenase nadh (EC 1.14.14.9), encoded by k141_233_128.
- 3-4-Dihydroxyphenylacetate + O2 -> 2-Hydroxy-5-carboxymethylmuconate-Semialdehyde + H+ in the cytosol. 3 4 dihydroxyphenylacetate 2 3 dioxygenase (EC 1.13.11.15), no gene assigned.

Genes: k141_237_9, k141_130_60, k141_233_128, k141_64_4, k141_90_54, k141_21_11